# Cardiolipin Biosynthesis CL(i-12:0/i-18:0/a-15:0/i-18:0)[rac] (PW480655)

Organism: Homo sapiens
Category: Metabolic

## Description
Cardiolipin (CL) is an important component of the inner mitochondrial membrane where it constitutes about 20% of the total lipid composition. It is essential for the optimal function of numerous enzymes that are involved in mitochondrial energy metabolism (Wikipedia). Cardiolipin biosynthesis occurs mainly in the mitochondria, but there also exists an alternative synthesis route for CDP-diacylglycerol that takes place in the endoplasmic reticulum. This second route may supplement this pathway. All membrane-localized enzymes are coloured dark green in the image. First, dihydroxyacetone phosphate (or glycerone phosphate) from glycolysis is used by the cytosolic enzyme glycerol-3-phosphate dehydrogenase [NAD(+)] to synthesize sn-glycerol 3-phosphate. Second, the mitochondrial outer membrane enzyme glycerol-3-phosphate acyltransferase esterifies an acyl-group to the sn-1 position of sn-glycerol 3-phosphate to form 1-acyl-sn-glycerol 3-phosphate (lysophosphatidic acid or LPA). Third, the enzyme 1-acyl-sn-glycerol-3-phosphate acyltransferase converts LPA into phosphatidic acid (PA or 1,2-diacyl-sn-glycerol 3-phosphate) by esterifying an acyl-group to the sn-2 position of the glycerol backbone. PA is then transferred to the inner mitochondrial membrane to continue cardiolipin synthesis. Fourth, magnesium-dependent phosphatidate cytidylyltransferase catalyzes the conversion of PA into CDP-diacylglycerol. Fifth, CDP-diacylglycerol--glycerol-3-phosphate 3-phosphatidyltransferase synthesizes phosphatidylglycerophosphate (PGP). Sixth, phosphatidylglycerophosphatase and protein-tyrosine phosphatase dephosphorylates PGP to form phosphatidylglycerol (PG). Last, cardiolipin synthase catalyzes the synthesis of cardiolipin by transferring a phosphatidyl group from a second CDP-diacylglycerol to PG. It requires a divalent metal cation cofactor.

## Reactions among these elements
1. Dihydroxyacetone phosphate + NADH => Glycerol 3-phosphate + NAD; catalysed by Glycerol-3-phosphate dehydrogenase [NAD(+)], cytoplasmic (GPD1)
2. Isododecanoyl-CoA + Glycerol 3-phosphate => Coenzyme A + LysoPA(i-12:0/0:0); catalysed by Glycerol-3-phosphate acyltransferase (GPAM)
3. LysoPA(i-12:0/0:0) + Isooctadecanoyl-CoA => PA(i-12:0/i-18:0) + Coenzyme A; catalysed by 1-Acyl-sn-glycerol-3-phosphate acyltransferase epsilon (AGPAT5)
4. Cytidine triphosphate + PA(i-12:0/i-18:0) => Pyrophosphate + CDP-DG(i-12:0/i-18:0); catalysed by Phosphatidate cytidylyltransferase 2 (CDS2)
5. CDP-DG(i-12:0/i-18:0) + Glycerol 3-phosphate => PGP(i-12:0/i-18:0) + Cytidine monophosphate; catalysed by CDP-diacylglycerol--glycerol-3-phosphate 3-phosphatidyltransferase, mitochondrial (PGS1)

## Proteins
Glycerol-3-phosphate dehydrogenase [NAD(+)], cytoplasmic (GPD1, P21695); 1-Acyl-sn-glycerol-3-phosphate acyltransferase epsilon (AGPAT5, Q9NUQ2); Phosphatidate cytidylyltransferase 2 (CDS2, O95674); CDP-diacylglycerol--glycerol-3-phosphate 3-phosphatidyltransferase, mitochondrial (PGS1, Q32NB8); Phosphatidylglycerophosphatase and protein-tyrosine phosphatase 1 (PTPMT1, Q8WUK0); Cardiolipin synthase (CRLS1, Q9UJA2); Glycerol-3-phosphate acyltransferase

## Genes in the diagram
GPAM

## Metabolites
CDP-DG(a-15:0/i-18:0); CDP-DG(i-12:0/i-18:0); Coenzyme A; Cytidine monophosphate; Cytidine triphosphate; Dihydroxyacetone phosphate; Glycerol 3-phosphate; Hydrogen Ion; Isododecanoyl-CoA; Isooctadecanoyl-CoA; LysoPA(i-12:0/0:0); NAD; NADH; PA(i-12:0/i-18:0); PG(16:0/16:0); PGP(i-12:0/i-18:0); Phosphate; Pyrophosphate; Water

## References
PMID 16678169, PMID 21173190, PMID 22409430, PMID 16460752